Lactobacillus coryniformis subsp. coryniformis KCTC 3167 (Tjmoutinho/Lactobacillus): Arginine and proline metabolism
Organism: Loigolactobacillus coryniformis subsp. coryniformis KCTC 3167 = DSM 20001
19 reactions and 18 genes.
The model file names no subsystems; reactions are grouped by the subsystem or pathway that their identifiers have in BiGG, VMH, KEGG or MetaCyc, so a group may be only a fragment of its pathway.

1. gamma-glutamyl-gamma aminobutyric acid dehydrogenase, EC 1.2.1.-
   H2O + NADP + gamma-glutamyl-gamma-butyraldehyde -> NADPH + 2 H+ + gamma-Glutamyl-GABA  (cytosol)
   Genes: 913848_._3_._peg_._1639

2. N2-Acetyl-L-ornithine:2-oxoglutarate aminotransferase, EC 2.6.1.11
   2-Oxoglutarate + N-Acetylornithine <-> L-Glutamate + 2-Acetamido-5-oxopentanoate  (cytosol)
   Genes: 913848_._3_._peg_._2190

3. ATP:L-glutamate 5-phosphotransferase, EC 2.7.2.11
   ATP + L-Glutamate <-> ADP + L-Glutamyl 5-phosphate  (cytosol)
   Genes: 913848_._3_._peg_._619

4. L-glutamate-5-semialdehyde:NADP+ 5-oxidoreductase (phosphorylating), EC 1.2.1.41
   NADPH + H+ + L-Glutamyl 5-phosphate -> NADP + Phosphate + L-Glutamate5-semialdehyde  (cytosol)
   Genes: 913848_._3_._peg_._618

5. L-glutamate 5-semialdehyde dehydratase (spontaneous)
   L-Glutamate5-semialdehyde -> H2O + H+ + 1-Pyrroline-5-carboxylate  (cytosol)

6. L-Proline:NADP+ 5-oxidoreductase, EC 1.5.1.2
   NADP + L-Proline <-> NADPH + 2 H+ + 1-Pyrroline-5-carboxylate  (cytosol)
   Genes: 913848_._3_._peg_._272

7. L-Proline:NAD+ 5-oxidoreductase, EC 1.5.1.2
   NAD + L-Proline <-> NADH + 2 H+ + 1-Pyrroline-5-carboxylate  (cytosol)
   Genes: 913848_._3_._peg_._272

8. Acetyl-CoA:L-glutamate N-acetyltransferase, EC 2.3.1.1
   Acetyl-CoA + L-Glutamate -> CoA + H+ + N-Acetyl-L-glutamate  (cytosol)
   Genes: 913848_._3_._peg_._2188

9. N2-Acetyl-L-ornithine:L-glutamate N-acetyltransferase, EC 2.3.1.35
   L-Glutamate + N-Acetylornithine <-> Ornithine + N-Acetyl-L-glutamate  (cytosol)
   Genes: 913848_._3_._peg_._2188

10. L-ornithine carboxy-lyase (putrescine-forming), EC 4.1.1.17
   Ornithine + H+ -> CO2 + Putrescine  (cytosol)
   Genes: 913848_._3_._peg_._1846

11. N2-Acetyl-L-ornithine amidohydrolase, EC 3.5.1.14, 3.5.1.16
   H2O + N-Acetylornithine <-> Acetate + Ornithine  (cytosol)
   Genes: 913848_._3_._peg_._961 or 913848_._3_._peg_._962

12. L-Arginine:4-aminobutanoate amidinotransferase, EC 2.1.4.1
   L-Arginine + GABA <-> Ornithine + 4-Guanidinobutanoate  (cytosol)
   Genes: 913848_._3_._peg_._2177 or 913848_._3_._peg_._350

13. Carbamoyl-phosphate:L-ornithine carbamoyltransferase, EC 2.1.3.3
   Ornithine + Carbamoylphosphate -> Phosphate + H+ + Citrulline  (cytosol)
   Genes: 913848_._3_._peg_._2191

14. ATP:N-acetyl-L-glutamate 5-phosphotransferase, EC 2.7.2.8
   ATP + N-Acetyl-L-glutamate <-> ADP + n-acetylglutamyl-phosphate  (cytosol)
   Genes: 913848_._3_._peg_._2189 or 913848_._3_._peg_._2189

15. N-acetyl-L-glutamate-5-semialdehyde:NADP+ 5-oxidoreductase (phosphrylating), EC 1.2.1.38
   NADPH + H+ + n-acetylglutamyl-phosphate -> NADP + Phosphate + 2-Acetamido-5-oxopentanoate  (cytosol)
   Genes: 913848_._3_._peg_._2187

16. carbamoyl-phosphate:N2-acetyl-L-ornithine carbamoyltransferase, EC 2.1.3.9
   Carbamoylphosphate + N-Acetylornithine -> Phosphate + H+ + N-Acetyl-L-citrulline  (cytosol)
   Genes: 913848_._3_._peg_._159 or 913848_._3_._peg_._626

17. 4-aminobutanal:NAD+ 1-oxidoreductase, EC 1.2.1.-, 1.2.1.19, 1.2.1.3
   H2O + NAD + 4-Aminobutanal -> NADH + 2 H+ + GABA  (cytosol)
   Genes: 913848_._3_._peg_._1639

18. rxn05126, EC 1.2.1.-
   H2O + NAD + gamma-glutamyl-gamma-butyraldehyde -> NADH + 2 H+ + gamma-Glutamyl-GABA  (cytosol)
   Genes: 913848_._3_._peg_._1639

19. Urea-1-carboxylate amidohydrolase, EC 3.5.1.54
   H2O + 3 H+ + Allophanate -> 2 CO2 + 2 NH3  (cytosol)
   Genes: 913848_._3_._peg_._2152 and 913848_._3_._peg_._2153